One subsystem of Model Exported from COBRA Toolbox (emilpaulitz/PCM), a genome-scale metabolic model of an organism or community that the file does not name: 1231 reactions and 67 genes (part 14 of 46).

- 2 H2O, water [chloroplast] + 4 H+, proton [chloroplast] + 4 Photon [chloroplast] + 2 Plastoquinone-9 [chloroplast] + 0.0101535 prot_G00236 [chloroplast] + 0.00851752 prot_G00247 [chloroplast] + 0.0043989 prot_G00294 [chloroplast] + 0.00585607 prot_G00357 [chloroplast] + 0.00411388 prot_G00602 [chloroplast] + 0.00354605 prot_G00645 [chloroplast] + 0.00334461 prot_G00899 [chloroplast] + 0.00747528 prot_G01087 [chloroplast] + 0.0106338 prot_G01424 [chloroplast] + 0.0170967 prot_G01606 [chloroplast] + 0.0266649 prot_G01623 [chloroplast] + 0.0033811 prot_G01673 [chloroplast] + 0.0118793 prot_G01719 [chloroplast] + 0.0144323 prot_P56761 [chloroplast] + 0.00342562 prot_P56779 [chloroplast] + 0.00150243 prot_P56781 [chloroplast] + 0.0025454 prot_P56782 [chloroplast] + 0.00239724 prot_P56790 [chloroplast] + 0.00163125 prot_P60129 [chloroplast] + 0.00139477 prot_P61839 [chloroplast] + 0.00161446 prot_P62095 [chloroplast] + 0.00152104 prot_P62100 [chloroplast] + 0.00138054 prot_P62109 [chloroplast] + 0.00172321 prot_P62113 [chloroplast] -> O2, oxygen [chloroplast] + 4 H+, proton [thylakoidLumen] + 2 Plastoquinol-9 [chloroplast]. photosystem II (EC 1.10.3.9), encoded by ATSah_0_CG10560 and ATSah_0_CG11090 and ATSah_0_CG11100 and ATSah_0_CG11620 and ATSah_0_1G15510 and ATSah_0_1G42560 and ATSah_0_1G60130 and ATSah_0_1G70900 and ATSah_0_2G15380 and ATSah_0_2G30860 and ATSah_0_3G30240 and ATSah_0_4G14820 and ATSah_0_5G64760 and AtCg00070 and AtCg00080 and AtCg00220 and AtCg00270 and AtCg00300 and AtCg00550 and AtCg00560 and AtCg00570 and AtCg00580 and AtCg00690 and AtCg00700.
- 2 H2O, water [chloroplast] + 4 H+, proton [chloroplast] + 4 Photon [chloroplast] + 2 Plastoquinone-9 [chloroplast] + 0.0101535 prot_G00236 [chloroplast] + 0.00851752 prot_G00247 [chloroplast] + 0.0043989 prot_G00294 [chloroplast] + 0.00585607 prot_G00357 [chloroplast] + 0.00411388 prot_G00602 [chloroplast] + 0.00354605 prot_G00645 [chloroplast] + 0.00334461 prot_G00899 [chloroplast] + 0.00747528 prot_G01087 [chloroplast] + 0.0106338 prot_G01424 [chloroplast] + 0.0033811 prot_G01591 [chloroplast] + 0.0170967 prot_G01606 [chloroplast] + 0.0118793 prot_G01719 [chloroplast] + 0.0266649 prot_G01737 [chloroplast] + 0.0144323 prot_P56761 [chloroplast] + 0.00342562 prot_P56779 [chloroplast] + 0.00150243 prot_P56781 [chloroplast] + 0.0025454 prot_P56782 [chloroplast] + 0.00239724 prot_P56790 [chloroplast] + 0.00163125 prot_P60129 [chloroplast] + 0.00139477 prot_P61839 [chloroplast] + 0.00161446 prot_P62095 [chloroplast] + 0.00152104 prot_P62100 [chloroplast] + 0.00138054 prot_P62109 [chloroplast] + 0.00172321 prot_P62113 [chloroplast] -> O2, oxygen [chloroplast] + 4 H+, proton [thylakoidLumen] + 2 Plastoquinol-9 [chloroplast]. photosystem II (EC 1.10.3.9), encoded by ATSah_0_CG10660 and ATSah_0_CG10990 and ATSah_0_CG11090 and ATSah_0_CG11620 and ATSah_0_1G15510 and ATSah_0_1G42560 and ATSah_0_1G60130 and ATSah_0_1G70900 and ATSah_0_2G15380 and ATSah_0_2G30860 and ATSah_0_3G30240 and ATSah_0_4G14820 and ATSah_0_5G64760 and AtCg00070 and AtCg00080 and AtCg00220 and AtCg00270 and AtCg00300 and AtCg00550 and AtCg00560 and AtCg00570 and AtCg00580 and AtCg00690 and AtCg00700.
- 2 H2O, water [chloroplast] + 4 H+, proton [chloroplast] + 4 Photon [chloroplast] + 2 Plastoquinone-9 [chloroplast] + 0.0101535 prot_G00236 [chloroplast] + 0.00851752 prot_G00247 [chloroplast] + 0.0043989 prot_G00294 [chloroplast] + 0.00585607 prot_G00357 [chloroplast] + 0.00411388 prot_G00602 [chloroplast] + 0.00354605 prot_G00645 [chloroplast] + 0.00334461 prot_G00899 [chloroplast] + 0.00747528 prot_G01087 [chloroplast] + 0.0106338 prot_G01424 [chloroplast] + 0.0170967 prot_G01637 [chloroplast] + 0.0033811 prot_G01673 [chloroplast] + 0.0118793 prot_G01719 [chloroplast] + 0.0266649 prot_G01737 [chloroplast] + 0.0144323 prot_P56761 [chloroplast] + 0.00342562 prot_P56779 [chloroplast] + 0.00150243 prot_P56781 [chloroplast] + 0.0025454 prot_P56782 [chloroplast] + 0.00239724 prot_P56790 [chloroplast] + 0.00163125 prot_P60129 [chloroplast] + 0.00139477 prot_P61839 [chloroplast] + 0.00161446 prot_P62095 [chloroplast] + 0.00152104 prot_P62100 [chloroplast] + 0.00138054 prot_P62109 [chloroplast] + 0.00172321 prot_P62113 [chloroplast] -> O2, oxygen [chloroplast] + 4 H+, proton [thylakoidLumen] + 2 Plastoquinol-9 [chloroplast]. photosystem II (EC 1.10.3.9), encoded by ATSah_0_CG10660 and ATSah_0_CG10980 and ATSah_0_CG11100 and ATSah_0_CG11620 and ATSah_0_1G15510 and ATSah_0_1G42560 and ATSah_0_1G60130 and ATSah_0_1G70900 and ATSah_0_2G15380 and ATSah_0_2G30860 and ATSah_0_3G30240 and ATSah_0_4G14820 and ATSah_0_5G64760 and AtCg00070 and AtCg00080 and AtCg00220 and AtCg00270 and AtCg00300 and AtCg00550 and AtCg00560 and AtCg00570 and AtCg00580 and AtCg00690 and AtCg00700.
- 2 H2O, water [chloroplast] + 4 H+, proton [chloroplast] + 4 Photon [chloroplast] + 2 Plastoquinone-9 [chloroplast] + 0.0101535 prot_G00236 [chloroplast] + 0.00851752 prot_G00247 [chloroplast] + 0.0043989 prot_G00294 [chloroplast] + 0.00585607 prot_G00357 [chloroplast] + 0.00411388 prot_G00602 [chloroplast] + 0.00354605 prot_G00645 [chloroplast] + 0.00334461 prot_G00899 [chloroplast] + 0.00721216 prot_G00996 [chloroplast] + 0.0106338 prot_G01424 [chloroplast] + 0.0170967 prot_G01606 [chloroplast] + 0.0266649 prot_G01623 [chloroplast] + 0.0033811 prot_G01701 [chloroplast] + 0.0118793 prot_G01719 [chloroplast] + 0.0144323 prot_P56761 [chloroplast] + 0.00342562 prot_P56779 [chloroplast] + 0.00150243 prot_P56781 [chloroplast] + 0.0025454 prot_P56782 [chloroplast] + 0.00239724 prot_P56790 [chloroplast] + 0.00163125 prot_P60129 [chloroplast] + 0.00139477 prot_P61839 [chloroplast] + 0.00161446 prot_P62095 [chloroplast] + 0.00152104 prot_P62100 [chloroplast] + 0.00138054 prot_P62109 [chloroplast] + 0.00172321 prot_P62113 [chloroplast] -> O2, oxygen [chloroplast] + 4 H+, proton [thylakoidLumen] + 2 Plastoquinol-9 [chloroplast]. photosystem II (EC 1.10.3.9), encoded by ATSah_0_CG10560 and ATSah_0_CG10890 and ATSah_0_CG11090 and ATSah_0_CG11620 and ATSah_0_1G15510 and ATSah_0_1G42560 and ATSah_0_1G60130 and ATSah_0_1G70900 and ATSah_0_2G15380 and ATSah_0_2G30860 and ATSah_0_3G30240 and ATSah_0_4G29200 and ATSah_0_5G64760 and AtCg00070 and AtCg00080 and AtCg00220 and AtCg00270 and AtCg00300 and AtCg00550 and AtCg00560 and AtCg00570 and AtCg00580 and AtCg00690 and AtCg00700.
- 2 H2O, water [chloroplast] + 4 H+, proton [chloroplast] + 4 Photon [chloroplast] + 2 Plastoquinone-9 [chloroplast] + 0.0101535 prot_G00236 [chloroplast] + 0.00851752 prot_G00247 [chloroplast] + 0.0043989 prot_G00294 [chloroplast] + 0.00585607 prot_G00357 [chloroplast] + 0.00411388 prot_G00602 [chloroplast] + 0.00354605 prot_G00645 [chloroplast] + 0.00334461 prot_G00899 [chloroplast] + 0.00747528 prot_G01087 [chloroplast] + 0.0106338 prot_G01424 [chloroplast] + 0.0033811 prot_G01591 [chloroplast] + 0.0170967 prot_G01606 [chloroplast] + 0.0118793 prot_G01719 [chloroplast] + 0.0266649 prot_G01722 [chloroplast] + 0.0144323 prot_P56761 [chloroplast] + 0.00342562 prot_P56779 [chloroplast] + 0.00150243 prot_P56781 [chloroplast] + 0.0025454 prot_P56782 [chloroplast] + 0.00239724 prot_P56790 [chloroplast] + 0.00163125 prot_P60129 [chloroplast] + 0.00139477 prot_P61839 [chloroplast] + 0.00161446 prot_P62095 [chloroplast] + 0.00152104 prot_P62100 [chloroplast] + 0.00138054 prot_P62109 [chloroplast] + 0.00172321 prot_P62113 [chloroplast] -> O2, oxygen [chloroplast] + 4 H+, proton [thylakoidLumen] + 2 Plastoquinol-9 [chloroplast]. photosystem II (EC 1.10.3.9), encoded by ATSah_0_CG10620 and ATSah_0_CG10990 and ATSah_0_CG11090 and ATSah_0_CG11620 and ATSah_0_1G15510 and ATSah_0_1G42560 and ATSah_0_1G60130 and ATSah_0_1G70900 and ATSah_0_2G15380 and ATSah_0_2G30860 and ATSah_0_3G30240 and ATSah_0_4G14820 and ATSah_0_5G64760 and AtCg00070 and AtCg00080 and AtCg00220 and AtCg00270 and AtCg00300 and AtCg00550 and AtCg00560 and AtCg00570 and AtCg00580 and AtCg00690 and AtCg00700.
- 2 H2O, water [chloroplast] + 4 H+, proton [chloroplast] + 4 Photon [chloroplast] + 2 Plastoquinone-9 [chloroplast] + 0.0101535 prot_G00236 [chloroplast] + 0.00851752 prot_G00247 [chloroplast] + 0.0043989 prot_G00294 [chloroplast] + 0.00585607 prot_G00357 [chloroplast] + 0.00411388 prot_G00602 [chloroplast] + 0.00354605 prot_G00645 [chloroplast] + 0.00334461 prot_G00899 [chloroplast] + 0.00747528 prot_G01087 [chloroplast] + 0.0106338 prot_G01424 [chloroplast] + 0.0170967 prot_G01637 [chloroplast] + 0.0033811 prot_G01673 [chloroplast] + 0.0118793 prot_G01719 [chloroplast] + 0.0266649 prot_G01722 [chloroplast] + 0.0144323 prot_P56761 [chloroplast] + 0.00342562 prot_P56779 [chloroplast] + 0.00150243 prot_P56781 [chloroplast] + 0.0025454 prot_P56782 [chloroplast] + 0.00239724 prot_P56790 [chloroplast] + 0.00163125 prot_P60129 [chloroplast] + 0.00139477 prot_P61839 [chloroplast] + 0.00161446 prot_P62095 [chloroplast] + 0.00152104 prot_P62100 [chloroplast] + 0.00138054 prot_P62109 [chloroplast] + 0.00172321 prot_P62113 [chloroplast] -> O2, oxygen [chloroplast] + 4 H+, proton [thylakoidLumen] + 2 Plastoquinol-9 [chloroplast]. photosystem II (EC 1.10.3.9), encoded by ATSah_0_CG10620 and ATSah_0_CG10980 and ATSah_0_CG11100 and ATSah_0_CG11620 and ATSah_0_1G15510 and ATSah_0_1G42560 and ATSah_0_1G60130 and ATSah_0_1G70900 and ATSah_0_2G15380 and ATSah_0_2G30860 and ATSah_0_3G30240 and ATSah_0_4G14820 and ATSah_0_5G64760 and AtCg00070 and AtCg00080 and AtCg00220 and AtCg00270 and AtCg00300 and AtCg00550 and AtCg00560 and AtCg00570 and AtCg00580 and AtCg00690 and AtCg00700.
- 2 H2O, water [chloroplast] + 4 H+, proton [chloroplast] + 4 Photon [chloroplast] + 2 Plastoquinone-9 [chloroplast] + 0.0101535 prot_G00236 [chloroplast] + 0.00851752 prot_G00247 [chloroplast] + 0.0043989 prot_G00294 [chloroplast] + 0.00585607 prot_G00357 [chloroplast] + 0.00411388 prot_G00602 [chloroplast] + 0.00354605 prot_G00645 [chloroplast] + 0.00334461 prot_G00899 [chloroplast] + 0.00747528 prot_G01087 [chloroplast] + 0.0106338 prot_G01424 [chloroplast] + 0.0266649 prot_G01579 [chloroplast] + 0.0170967 prot_G01606 [chloroplast] + 0.0033811 prot_G01673 [chloroplast] + 0.0118793 prot_G01719 [chloroplast] + 0.0144323 prot_P56761 [chloroplast] + 0.00342562 prot_P56779 [chloroplast] + 0.00150243 prot_P56781 [chloroplast] + 0.0025454 prot_P56782 [chloroplast] + 0.00239724 prot_P56790 [chloroplast] + 0.00163125 prot_P60129 [chloroplast] + 0.00139477 prot_P61839 [chloroplast] + 0.00161446 prot_P62095 [chloroplast] + 0.00152104 prot_P62100 [chloroplast] + 0.00138054 prot_P62109 [chloroplast] + 0.00172321 prot_P62113 [chloroplast] -> O2, oxygen [chloroplast] + 4 H+, proton [thylakoidLumen] + 2 Plastoquinol-9 [chloroplast]. photosystem II (EC 1.10.3.9), encoded by ATSah_0_CG10480 and ATSah_0_CG11090 and ATSah_0_CG11100 and ATSah_0_CG11620 and ATSah_0_1G15510 and ATSah_0_1G42560 and ATSah_0_1G60130 and ATSah_0_1G70900 and ATSah_0_2G15380 and ATSah_0_2G30860 and ATSah_0_3G30240 and ATSah_0_4G14820 and ATSah_0_5G64760 and AtCg00070 and AtCg00080 and AtCg00220 and AtCg00270 and AtCg00300 and AtCg00550 and AtCg00560 and AtCg00570 and AtCg00580 and AtCg00690 and AtCg00700.
- 2 H2O, water [chloroplast] + 4 H+, proton [chloroplast] + 4 Photon [chloroplast] + 2 Plastoquinone-9 [chloroplast] + 0.0101535 prot_G00236 [chloroplast] + 0.00851752 prot_G00247 [chloroplast] + 0.0043989 prot_G00294 [chloroplast] + 0.00585607 prot_G00357 [chloroplast] + 0.00411388 prot_G00602 [chloroplast] + 0.00354605 prot_G00645 [chloroplast] + 0.00334461 prot_G00899 [chloroplast] + 0.00747528 prot_G01087 [chloroplast] + 0.0106338 prot_G01424 [chloroplast] + 0.0170967 prot_G01606 [chloroplast] + 0.0033811 prot_G01673 [chloroplast] + 0.0118793 prot_G01693 [chloroplast] + 0.0266649 prot_G01737 [chloroplast] + 0.0144323 prot_P56761 [chloroplast] + 0.00342562 prot_P56779 [chloroplast] + 0.00150243 prot_P56781 [chloroplast] + 0.0025454 prot_P56782 [chloroplast] + 0.00239724 prot_P56790 [chloroplast] + 0.00163125 prot_P60129 [chloroplast] + 0.00139477 prot_P61839 [chloroplast] + 0.00161446 prot_P62095 [chloroplast] + 0.00152104 prot_P62100 [chloroplast] + 0.00138054 prot_P62109 [chloroplast] + 0.00172321 prot_P62113 [chloroplast] -> O2, oxygen [chloroplast] + 4 H+, proton [thylakoidLumen] + 2 Plastoquinol-9 [chloroplast]. photosystem II (EC 1.10.3.9), encoded by ATSah_0_CG10660 and ATSah_0_CG11090 and ATSah_0_CG11100 and ATSah_0_CG11420 and ATSah_0_1G15510 and ATSah_0_1G42560 and ATSah_0_1G60130 and ATSah_0_1G70900 and ATSah_0_2G15380 and ATSah_0_2G30860 and ATSah_0_3G30240 and ATSah_0_4G14820 and ATSah_0_5G64760 and AtCg00070 and AtCg00080 and AtCg00220 and AtCg00270 and AtCg00300 and AtCg00550 and AtCg00560 and AtCg00570 and AtCg00580 and AtCg00690 and AtCg00700.
- 2 H2O, water [chloroplast] + 4 H+, proton [chloroplast] + 4 Photon [chloroplast] + 2 Plastoquinone-9 [chloroplast] + 0.0101535 prot_G00236 [chloroplast] + 0.00851752 prot_G00247 [chloroplast] + 0.0043989 prot_G00294 [chloroplast] + 0.00585607 prot_G00357 [chloroplast] + 0.00411388 prot_G00602 [chloroplast] + 0.00354605 prot_G00645 [chloroplast] + 0.00334461 prot_G00899 [chloroplast] + 0.00747528 prot_G01087 [chloroplast] + 0.0106338 prot_G01424 [chloroplast] + 0.0170967 prot_G01606 [chloroplast] + 0.0033811 prot_G01701 [chloroplast] + 0.0118793 prot_G01719 [chloroplast] + 0.0266649 prot_G01737 [chloroplast] + 0.0144323 prot_P56761 [chloroplast] + 0.00342562 prot_P56779 [chloroplast] + 0.00150243 prot_P56781 [chloroplast] + 0.0025454 prot_P56782 [chloroplast] + 0.00239724 prot_P56790 [chloroplast] + 0.00163125 prot_P60129 [chloroplast] + 0.00139477 prot_P61839 [chloroplast] + 0.00161446 prot_P62095 [chloroplast] + 0.00152104 prot_P62100 [chloroplast] + 0.00138054 prot_P62109 [chloroplast] + 0.00172321 prot_P62113 [chloroplast] -> O2, oxygen [chloroplast] + 4 H+, proton [thylakoidLumen] + 2 Plastoquinol-9 [chloroplast]. photosystem II (EC 1.10.3.9), encoded by ATSah_0_CG10660 and ATSah_0_CG10890 and ATSah_0_CG11090 and ATSah_0_CG11620 and ATSah_0_1G15510 and ATSah_0_1G42560 and ATSah_0_1G60130 and ATSah_0_1G70900 and ATSah_0_2G15380 and ATSah_0_2G30860 and ATSah_0_3G30240 and ATSah_0_4G14820 and ATSah_0_5G64760 and AtCg00070 and AtCg00080 and AtCg00220 and AtCg00270 and AtCg00300 and AtCg00550 and AtCg00560 and AtCg00570 and AtCg00580 and AtCg00690 and AtCg00700.
- 2 H2O, water [chloroplast] + 4 H+, proton [chloroplast] + 4 Photon [chloroplast] + 2 Plastoquinone-9 [chloroplast] + 0.0101535 prot_G00236 [chloroplast] + 0.00851752 prot_G00247 [chloroplast] + 0.0043989 prot_G00294 [chloroplast] + 0.00585607 prot_G00357 [chloroplast] + 0.00411388 prot_G00602 [chloroplast] + 0.00354605 prot_G00645 [chloroplast] + 0.00334461 prot_G00899 [chloroplast] + 0.00747528 prot_G01087 [chloroplast] + 0.0106338 prot_G01424 [chloroplast] + 0.0033811 prot_G01673 [chloroplast] + 0.0170967 prot_G01712 [chloroplast] + 0.0118793 prot_G01719 [chloroplast] + 0.0266649 prot_G01737 [chloroplast] + 0.0144323 prot_P56761 [chloroplast] + 0.00342562 prot_P56779 [chloroplast] + 0.00150243 prot_P56781 [chloroplast] + 0.0025454 prot_P56782 [chloroplast] + 0.00239724 prot_P56790 [chloroplast] + 0.00163125 prot_P60129 [chloroplast] + 0.00139477 prot_P61839 [chloroplast] + 0.00161446 prot_P62095 [chloroplast] + 0.00152104 prot_P62100 [chloroplast] + 0.00138054 prot_P62109 [chloroplast] + 0.00172321 prot_P62113 [chloroplast] -> O2, oxygen [chloroplast] + 4 H+, proton [thylakoidLumen] + 2 Plastoquinol-9 [chloroplast]. photosystem II (EC 1.10.3.9), encoded by ATSah_0_CG10660 and ATSah_0_CG10880 and ATSah_0_CG11100 and ATSah_0_CG11620 and ATSah_0_1G15510 and ATSah_0_1G42560 and ATSah_0_1G60130 and ATSah_0_1G70900 and ATSah_0_2G15380 and ATSah_0_2G30860 and ATSah_0_3G30240 and ATSah_0_4G14820 and ATSah_0_5G64760 and AtCg00070 and AtCg00080 and AtCg00220 and AtCg00270 and AtCg00300 and AtCg00550 and AtCg00560 and AtCg00570 and AtCg00580 and AtCg00690 and AtCg00700.
- 2 H2O, water [chloroplast] + 4 H+, proton [chloroplast] + 4 Photon [chloroplast] + 2 Plastoquinone-9 [chloroplast] + 0.0101535 prot_G00236 [chloroplast] + 0.00851752 prot_G00247 [chloroplast] + 0.0043989 prot_G00294 [chloroplast] + 0.00585607 prot_G00357 [chloroplast] + 0.00411388 prot_G00602 [chloroplast] + 0.00354605 prot_G00645 [chloroplast] + 0.00334461 prot_G00899 [chloroplast] + 0.00747528 prot_G01087 [chloroplast] + 0.0106338 prot_G01424 [chloroplast] + 0.0033811 prot_G01591 [chloroplast] + 0.0170967 prot_G01606 [chloroplast] + 0.0266649 prot_G01623 [chloroplast] + 0.0118793 prot_G01719 [chloroplast] + 0.0144323 prot_P56761 [chloroplast] + 0.00342562 prot_P56779 [chloroplast] + 0.00150243 prot_P56781 [chloroplast] + 0.0025454 prot_P56782 [chloroplast] + 0.00239724 prot_P56790 [chloroplast] + 0.00163125 prot_P60129 [chloroplast] + 0.00139477 prot_P61839 [chloroplast] + 0.00161446 prot_P62095 [chloroplast] + 0.00152104 prot_P62100 [chloroplast] + 0.00138054 prot_P62109 [chloroplast] + 0.00172321 prot_P62113 [chloroplast] -> O2, oxygen [chloroplast] + 4 H+, proton [thylakoidLumen] + 2 Plastoquinol-9 [chloroplast]. photosystem II (EC 1.10.3.9), encoded by ATSah_0_CG10560 and ATSah_0_CG10990 and ATSah_0_CG11090 and ATSah_0_CG11620 and ATSah_0_1G15510 and ATSah_0_1G42560 and ATSah_0_1G60130 and ATSah_0_1G70900 and ATSah_0_2G15380 and ATSah_0_2G30860 and ATSah_0_3G30240 and ATSah_0_4G14820 and ATSah_0_5G64760 and AtCg00070 and AtCg00080 and AtCg00220 and AtCg00270 and AtCg00300 and AtCg00550 and AtCg00560 and AtCg00570 and AtCg00580 and AtCg00690 and AtCg00700.
- 2 H2O, water [chloroplast] + 4 H+, proton [chloroplast] + 4 Photon [chloroplast] + 2 Plastoquinone-9 [chloroplast] + 0.0101535 prot_G00236 [chloroplast] + 0.00851752 prot_G00247 [chloroplast] + 0.0043989 prot_G00294 [chloroplast] + 0.00585607 prot_G00357 [chloroplast] + 0.00411388 prot_G00602 [chloroplast] + 0.00354605 prot_G00645 [chloroplast] + 0.00334461 prot_G00899 [chloroplast] + 0.00747528 prot_G01087 [chloroplast] + 0.0106338 prot_G01424 [chloroplast] + 0.0266649 prot_G01623 [chloroplast] + 0.0170967 prot_G01637 [chloroplast] + 0.0033811 prot_G01673 [chloroplast] + 0.0118793 prot_G01719 [chloroplast] + 0.0144323 prot_P56761 [chloroplast] + 0.00342562 prot_P56779 [chloroplast] + 0.00150243 prot_P56781 [chloroplast] + 0.0025454 prot_P56782 [chloroplast] + 0.00239724 prot_P56790 [chloroplast] + 0.00163125 prot_P60129 [chloroplast] + 0.00139477 prot_P61839 [chloroplast] + 0.00161446 prot_P62095 [chloroplast] + 0.00152104 prot_P62100 [chloroplast] + 0.00138054 prot_P62109 [chloroplast] + 0.00172321 prot_P62113 [chloroplast] -> O2, oxygen [chloroplast] + 4 H+, proton [thylakoidLumen] + 2 Plastoquinol-9 [chloroplast]. photosystem II (EC 1.10.3.9), encoded by ATSah_0_CG10560 and ATSah_0_CG10980 and ATSah_0_CG11100 and ATSah_0_CG11620 and ATSah_0_1G15510 and ATSah_0_1G42560 and ATSah_0_1G60130 and ATSah_0_1G70900 and ATSah_0_2G15380 and ATSah_0_2G30860 and ATSah_0_3G30240 and ATSah_0_4G14820 and ATSah_0_5G64760 and AtCg00070 and AtCg00080 and AtCg00220 and AtCg00270 and AtCg00300 and AtCg00550 and AtCg00560 and AtCg00570 and AtCg00580 and AtCg00690 and AtCg00700.
- 2 H2O, water [chloroplast] + 4 H+, proton [chloroplast] + 4 Photon [chloroplast] + 2 Plastoquinone-9 [chloroplast] + 0.0101535 prot_G00236 [chloroplast] + 0.00851752 prot_G00247 [chloroplast] + 0.0043989 prot_G00294 [chloroplast] + 0.00585607 prot_G00357 [chloroplast] + 0.00411388 prot_G00602 [chloroplast] + 0.00354605 prot_G00645 [chloroplast] + 0.00334461 prot_G00899 [chloroplast] + 0.00747528 prot_G01087 [chloroplast] + 0.0106338 prot_G01424 [chloroplast] + 0.0033811 prot_G01591 [chloroplast] + 0.0170967 prot_G01637 [chloroplast] + 0.0118793 prot_G01719 [chloroplast] + 0.0266649 prot_G01737 [chloroplast] + 0.0144323 prot_P56761 [chloroplast] + 0.00342562 prot_P56779 [chloroplast] + 0.00150243 prot_P56781 [chloroplast] + 0.0025454 prot_P56782 [chloroplast] + 0.00239724 prot_P56790 [chloroplast] + 0.00163125 prot_P60129 [chloroplast] + 0.00139477 prot_P61839 [chloroplast] + 0.00161446 prot_P62095 [chloroplast] + 0.00152104 prot_P62100 [chloroplast] + 0.00138054 prot_P62109 [chloroplast] + 0.00172321 prot_P62113 [chloroplast] -> O2, oxygen [chloroplast] + 4 H+, proton [thylakoidLumen] + 2 Plastoquinol-9 [chloroplast]. photosystem II (EC 1.10.3.9), encoded by ATSah_0_CG10660 and ATSah_0_CG10980 and ATSah_0_CG10990 and ATSah_0_CG11620 and ATSah_0_1G15510 and ATSah_0_1G42560 and ATSah_0_1G60130 and ATSah_0_1G70900 and ATSah_0_2G15380 and ATSah_0_2G30860 and ATSah_0_3G30240 and ATSah_0_4G14820 and ATSah_0_5G64760 and AtCg00070 and AtCg00080 and AtCg00220 and AtCg00270 and AtCg00300 and AtCg00550 and AtCg00560 and AtCg00570 and AtCg00580 and AtCg00690 and AtCg00700.
- 2 H2O, water [chloroplast] + 4 H+, proton [chloroplast] + 4 Photon [chloroplast] + 2 Plastoquinone-9 [chloroplast] + 0.0101535 prot_G00236 [chloroplast] + 0.00851752 prot_G00247 [chloroplast] + 0.0043989 prot_G00294 [chloroplast] + 0.00585607 prot_G00357 [chloroplast] + 0.00411388 prot_G00602 [chloroplast] + 0.00354605 prot_G00645 [chloroplast] + 0.00334461 prot_G00899 [chloroplast] + 0.00747528 prot_G01087 [chloroplast] + 0.0106338 prot_G01424 [chloroplast] + 0.0170967 prot_G01606 [chloroplast] + 0.0033811 prot_G01673 [chloroplast] + 0.0118793 prot_G01693 [chloroplast] + 0.0266649 prot_G01722 [chloroplast] + 0.0144323 prot_P56761 [chloroplast] + 0.00342562 prot_P56779 [chloroplast] + 0.00150243 prot_P56781 [chloroplast] + 0.0025454 prot_P56782 [chloroplast] + 0.00239724 prot_P56790 [chloroplast] + 0.00163125 prot_P60129 [chloroplast] + 0.00139477 prot_P61839 [chloroplast] + 0.00161446 prot_P62095 [chloroplast] + 0.00152104 prot_P62100 [chloroplast] + 0.00138054 prot_P62109 [chloroplast] + 0.00172321 prot_P62113 [chloroplast] -> O2, oxygen [chloroplast] + 4 H+, proton [thylakoidLumen] + 2 Plastoquinol-9 [chloroplast]. photosystem II (EC 1.10.3.9), encoded by ATSah_0_CG10620 and ATSah_0_CG11090 and ATSah_0_CG11100 and ATSah_0_CG11420 and ATSah_0_1G15510 and ATSah_0_1G42560 and ATSah_0_1G60130 and ATSah_0_1G70900 and ATSah_0_2G15380 and ATSah_0_2G30860 and ATSah_0_3G30240 and ATSah_0_4G14820 and ATSah_0_5G64760 and AtCg00070 and AtCg00080 and AtCg00220 and AtCg00270 and AtCg00300 and AtCg00550 and AtCg00560 and AtCg00570 and AtCg00580 and AtCg00690 and AtCg00700.
- 2 H2O, water [chloroplast] + 4 H+, proton [chloroplast] + 4 Photon [chloroplast] + 2 Plastoquinone-9 [chloroplast] + 0.0101535 prot_G00236 [chloroplast] + 0.00851752 prot_G00247 [chloroplast] + 0.0043989 prot_G00294 [chloroplast] + 0.00585607 prot_G00357 [chloroplast] + 0.00411388 prot_G00602 [chloroplast] + 0.00354605 prot_G00645 [chloroplast] + 0.00334461 prot_G00899 [chloroplast] + 0.00721216 prot_G00996 [chloroplast] + 0.0106338 prot_G01424 [chloroplast] + 0.0266649 prot_G01623 [chloroplast] + 0.0033811 prot_G01673 [chloroplast] + 0.0170967 prot_G01712 [chloroplast] + 0.0118793 prot_G01719 [chloroplast] + 0.0144323 prot_P56761 [chloroplast] + 0.00342562 prot_P56779 [chloroplast] + 0.00150243 prot_P56781 [chloroplast] + 0.0025454 prot_P56782 [chloroplast] + 0.00239724 prot_P56790 [chloroplast] + 0.00163125 prot_P60129 [chloroplast] + 0.00139477 prot_P61839 [chloroplast] + 0.00161446 prot_P62095 [chloroplast] + 0.00152104 prot_P62100 [chloroplast] + 0.00138054 prot_P62109 [chloroplast] + 0.00172321 prot_P62113 [chloroplast] -> O2, oxygen [chloroplast] + 4 H+, proton [thylakoidLumen] + 2 Plastoquinol-9 [chloroplast]. photosystem II (EC 1.10.3.9), encoded by ATSah_0_CG10560 and ATSah_0_CG10880 and ATSah_0_CG11100 and ATSah_0_CG11620 and ATSah_0_1G15510 and ATSah_0_1G42560 and ATSah_0_1G60130 and ATSah_0_1G70900 and ATSah_0_2G15380 and ATSah_0_2G30860 and ATSah_0_3G30240 and ATSah_0_4G29200 and ATSah_0_5G64760 and AtCg00070 and AtCg00080 and AtCg00220 and AtCg00270 and AtCg00300 and AtCg00550 and AtCg00560 and AtCg00570 and AtCg00580 and AtCg00690 and AtCg00700.
- 2 H2O, water [chloroplast] + 4 H+, proton [chloroplast] + 4 Photon [chloroplast] + 2 Plastoquinone-9 [chloroplast] + 0.0101535 prot_G00236 [chloroplast] + 0.00851752 prot_G00247 [chloroplast] + 0.0043989 prot_G00294 [chloroplast] + 0.00585607 prot_G00357 [chloroplast] + 0.00411388 prot_G00602 [chloroplast] + 0.00354605 prot_G00645 [chloroplast] + 0.00334461 prot_G00899 [chloroplast] + 0.00747528 prot_G01087 [chloroplast] + 0.0106338 prot_G01424 [chloroplast] + 0.0170967 prot_G01606 [chloroplast] + 0.0033811 prot_G01701 [chloroplast] + 0.0118793 prot_G01719 [chloroplast] + 0.0266649 prot_G01722 [chloroplast] + 0.0144323 prot_P56761 [chloroplast] + 0.00342562 prot_P56779 [chloroplast] + 0.00150243 prot_P56781 [chloroplast] + 0.0025454 prot_P56782 [chloroplast] + 0.00239724 prot_P56790 [chloroplast] + 0.00163125 prot_P60129 [chloroplast] + 0.00139477 prot_P61839 [chloroplast] + 0.00161446 prot_P62095 [chloroplast] + 0.00152104 prot_P62100 [chloroplast] + 0.00138054 prot_P62109 [chloroplast] + 0.00172321 prot_P62113 [chloroplast] -> O2, oxygen [chloroplast] + 4 H+, proton [thylakoidLumen] + 2 Plastoquinol-9 [chloroplast]. photosystem II (EC 1.10.3.9), encoded by ATSah_0_CG10620 and ATSah_0_CG10890 and ATSah_0_CG11090 and ATSah_0_CG11620 and ATSah_0_1G15510 and ATSah_0_1G42560 and ATSah_0_1G60130 and ATSah_0_1G70900 and ATSah_0_2G15380 and ATSah_0_2G30860 and ATSah_0_3G30240 and ATSah_0_4G14820 and ATSah_0_5G64760 and AtCg00070 and AtCg00080 and AtCg00220 and AtCg00270 and AtCg00300 and AtCg00550 and AtCg00560 and AtCg00570 and AtCg00580 and AtCg00690 and AtCg00700.
- 2 H2O, water [chloroplast] + 4 H+, proton [chloroplast] + 4 Photon [chloroplast] + 2 Plastoquinone-9 [chloroplast] + 0.0101535 prot_G00236 [chloroplast] + 0.00851752 prot_G00247 [chloroplast] + 0.0043989 prot_G00294 [chloroplast] + 0.00585607 prot_G00357 [chloroplast] + 0.00411388 prot_G00602 [chloroplast] + 0.00354605 prot_G00645 [chloroplast] + 0.00334461 prot_G00899 [chloroplast] + 0.00747528 prot_G01087 [chloroplast] + 0.0106338 prot_G01424 [chloroplast] + 0.0033811 prot_G01673 [chloroplast] + 0.0170967 prot_G01712 [chloroplast] + 0.0118793 prot_G01719 [chloroplast] + 0.0266649 prot_G01722 [chloroplast] + 0.0144323 prot_P56761 [chloroplast] + 0.00342562 prot_P56779 [chloroplast] + 0.00150243 prot_P56781 [chloroplast] + 0.0025454 prot_P56782 [chloroplast] + 0.00239724 prot_P56790 [chloroplast] + 0.00163125 prot_P60129 [chloroplast] + 0.00139477 prot_P61839 [chloroplast] + 0.00161446 prot_P62095 [chloroplast] + 0.00152104 prot_P62100 [chloroplast] + 0.00138054 prot_P62109 [chloroplast] + 0.00172321 prot_P62113 [chloroplast] -> O2, oxygen [chloroplast] + 4 H+, proton [thylakoidLumen] + 2 Plastoquinol-9 [chloroplast]. photosystem II (EC 1.10.3.9), encoded by ATSah_0_CG10620 and ATSah_0_CG10880 and ATSah_0_CG11100 and ATSah_0_CG11620 and ATSah_0_1G15510 and ATSah_0_1G42560 and ATSah_0_1G60130 and ATSah_0_1G70900 and ATSah_0_2G15380 and ATSah_0_2G30860 and ATSah_0_3G30240 and ATSah_0_4G14820 and ATSah_0_5G64760 and AtCg00070 and AtCg00080 and AtCg00220 and AtCg00270 and AtCg00300 and AtCg00550 and AtCg00560 and AtCg00570 and AtCg00580 and AtCg00690 and AtCg00700.
- 2 H2O, water [chloroplast] + 4 H+, proton [chloroplast] + 4 Photon [chloroplast] + 2 Plastoquinone-9 [chloroplast] + 0.0101535 prot_G00236 [chloroplast] + 0.00851752 prot_G00247 [chloroplast] + 0.0043989 prot_G00294 [chloroplast] + 0.00585607 prot_G00357 [chloroplast] + 0.00411388 prot_G00602 [chloroplast] + 0.00354605 prot_G00645 [chloroplast] + 0.00334461 prot_G00899 [chloroplast] + 0.00747528 prot_G01087 [chloroplast] + 0.0106338 prot_G01424 [chloroplast] + 0.0033811 prot_G01591 [chloroplast] + 0.0170967 prot_G01637 [chloroplast] + 0.0118793 prot_G01719 [chloroplast] + 0.0266649 prot_G01722 [chloroplast] + 0.0144323 prot_P56761 [chloroplast] + 0.00342562 prot_P56779 [chloroplast] + 0.00150243 prot_P56781 [chloroplast] + 0.0025454 prot_P56782 [chloroplast] + 0.00239724 prot_P56790 [chloroplast] + 0.00163125 prot_P60129 [chloroplast] + 0.00139477 prot_P61839 [chloroplast] + 0.00161446 prot_P62095 [chloroplast] + 0.00152104 prot_P62100 [chloroplast] + 0.00138054 prot_P62109 [chloroplast] + 0.00172321 prot_P62113 [chloroplast] -> O2, oxygen [chloroplast] + 4 H+, proton [thylakoidLumen] + 2 Plastoquinol-9 [chloroplast]. photosystem II (EC 1.10.3.9), encoded by ATSah_0_CG10620 and ATSah_0_CG10980 and ATSah_0_CG10990 and ATSah_0_CG11620 and ATSah_0_1G15510 and ATSah_0_1G42560 and ATSah_0_1G60130 and ATSah_0_1G70900 and ATSah_0_2G15380 and ATSah_0_2G30860 and ATSah_0_3G30240 and ATSah_0_4G14820 and ATSah_0_5G64760 and AtCg00070 and AtCg00080 and AtCg00220 and AtCg00270 and AtCg00300 and AtCg00550 and AtCg00560 and AtCg00570 and AtCg00580 and AtCg00690 and AtCg00700.
- 2 H2O, water [chloroplast] + 4 H+, proton [chloroplast] + 4 Photon [chloroplast] + 2 Plastoquinone-9 [chloroplast] + 0.0101535 prot_G00236 [chloroplast] + 0.00851752 prot_G00247 [chloroplast] + 0.0043989 prot_G00294 [chloroplast] + 0.00585607 prot_G00357 [chloroplast] + 0.00411388 prot_G00602 [chloroplast] + 0.00354605 prot_G00645 [chloroplast] + 0.00334461 prot_G00899 [chloroplast] + 0.00747528 prot_G01087 [chloroplast] + 0.0106338 prot_G01424 [chloroplast] + 0.0266649 prot_G01579 [chloroplast] + 0.0033811 prot_G01591 [chloroplast] + 0.0170967 prot_G01606 [chloroplast] + 0.0118793 prot_G01719 [chloroplast] + 0.0144323 prot_P56761 [chloroplast] + 0.00342562 prot_P56779 [chloroplast] + 0.00150243 prot_P56781 [chloroplast] + 0.0025454 prot_P56782 [chloroplast] + 0.00239724 prot_P56790 [chloroplast] + 0.00163125 prot_P60129 [chloroplast] + 0.00139477 prot_P61839 [chloroplast] + 0.00161446 prot_P62095 [chloroplast] + 0.00152104 prot_P62100 [chloroplast] + 0.00138054 prot_P62109 [chloroplast] + 0.00172321 prot_P62113 [chloroplast] -> O2, oxygen [chloroplast] + 4 H+, proton [thylakoidLumen] + 2 Plastoquinol-9 [chloroplast]. photosystem II (EC 1.10.3.9), encoded by ATSah_0_CG10480 and ATSah_0_CG10990 and ATSah_0_CG11090 and ATSah_0_CG11620 and ATSah_0_1G15510 and ATSah_0_1G42560 and ATSah_0_1G60130 and ATSah_0_1G70900 and ATSah_0_2G15380 and ATSah_0_2G30860 and ATSah_0_3G30240 and ATSah_0_4G14820 and ATSah_0_5G64760 and AtCg00070 and AtCg00080 and AtCg00220 and AtCg00270 and AtCg00300 and AtCg00550 and AtCg00560 and AtCg00570 and AtCg00580 and AtCg00690 and AtCg00700.
- 2 H2O, water [chloroplast] + 4 H+, proton [chloroplast] + 4 Photon [chloroplast] + 2 Plastoquinone-9 [chloroplast] + 0.0101535 prot_G00236 [chloroplast] + 0.00851752 prot_G00247 [chloroplast] + 0.0043989 prot_G00294 [chloroplast] + 0.00585607 prot_G00357 [chloroplast] + 0.00411388 prot_G00602 [chloroplast] + 0.00354605 prot_G00645 [chloroplast] + 0.00334461 prot_G00899 [chloroplast] + 0.00747528 prot_G01087 [chloroplast] + 0.0106338 prot_G01424 [chloroplast] + 0.0266649 prot_G01579 [chloroplast] + 0.0170967 prot_G01637 [chloroplast] + 0.0033811 prot_G01673 [chloroplast] + 0.0118793 prot_G01719 [chloroplast] + 0.0144323 prot_P56761 [chloroplast] + 0.00342562 prot_P56779 [chloroplast] + 0.00150243 prot_P56781 [chloroplast] + 0.0025454 prot_P56782 [chloroplast] + 0.00239724 prot_P56790 [chloroplast] + 0.00163125 prot_P60129 [chloroplast] + 0.00139477 prot_P61839 [chloroplast] + 0.00161446 prot_P62095 [chloroplast] + 0.00152104 prot_P62100 [chloroplast] + 0.00138054 prot_P62109 [chloroplast] + 0.00172321 prot_P62113 [chloroplast] -> O2, oxygen [chloroplast] + 4 H+, proton [thylakoidLumen] + 2 Plastoquinol-9 [chloroplast]. photosystem II (EC 1.10.3.9), encoded by ATSah_0_CG10480 and ATSah_0_CG10980 and ATSah_0_CG11100 and ATSah_0_CG11620 and ATSah_0_1G15510 and ATSah_0_1G42560 and ATSah_0_1G60130 and ATSah_0_1G70900 and ATSah_0_2G15380 and ATSah_0_2G30860 and ATSah_0_3G30240 and ATSah_0_4G14820 and ATSah_0_5G64760 and AtCg00070 and AtCg00080 and AtCg00220 and AtCg00270 and AtCg00300 and AtCg00550 and AtCg00560 and AtCg00570 and AtCg00580 and AtCg00690 and AtCg00700.
- 2 H2O, water [chloroplast] + 4 H+, proton [chloroplast] + 4 Photon [chloroplast] + 2 Plastoquinone-9 [chloroplast] + 0.0101535 prot_G00236 [chloroplast] + 0.00851752 prot_G00247 [chloroplast] + 0.0043989 prot_G00294 [chloroplast] + 0.00585607 prot_G00357 [chloroplast] + 0.00411388 prot_G00602 [chloroplast] + 0.00354605 prot_G00645 [chloroplast] + 0.00334461 prot_G00899 [chloroplast] + 0.00747528 prot_G01087 [chloroplast] + 0.0106338 prot_G01424 [chloroplast] + 0.0170967 prot_G01606 [chloroplast] + 0.0266649 prot_G01623 [chloroplast] + 0.0033811 prot_G01673 [chloroplast] + 0.0118793 prot_G01693 [chloroplast] + 0.0144323 prot_P56761 [chloroplast] + 0.00342562 prot_P56779 [chloroplast] + 0.00150243 prot_P56781 [chloroplast] + 0.0025454 prot_P56782 [chloroplast] + 0.00239724 prot_P56790 [chloroplast] + 0.00163125 prot_P60129 [chloroplast] + 0.00139477 prot_P61839 [chloroplast] + 0.00161446 prot_P62095 [chloroplast] + 0.00152104 prot_P62100 [chloroplast] + 0.00138054 prot_P62109 [chloroplast] + 0.00172321 prot_P62113 [chloroplast] -> O2, oxygen [chloroplast] + 4 H+, proton [thylakoidLumen] + 2 Plastoquinol-9 [chloroplast]. photosystem II (EC 1.10.3.9), encoded by ATSah_0_CG10560 and ATSah_0_CG11090 and ATSah_0_CG11100 and ATSah_0_CG11420 and ATSah_0_1G15510 and ATSah_0_1G42560 and ATSah_0_1G60130 and ATSah_0_1G70900 and ATSah_0_2G15380 and ATSah_0_2G30860 and ATSah_0_3G30240 and ATSah_0_4G14820 and ATSah_0_5G64760 and AtCg00070 and AtCg00080 and AtCg00220 and AtCg00270 and AtCg00300 and AtCg00550 and AtCg00560 and AtCg00570 and AtCg00580 and AtCg00690 and AtCg00700.
- 2 H2O, water [chloroplast] + 4 H+, proton [chloroplast] + 4 Photon [chloroplast] + 2 Plastoquinone-9 [chloroplast] + 0.0101535 prot_G00236 [chloroplast] + 0.00851752 prot_G00247 [chloroplast] + 0.0043989 prot_G00294 [chloroplast] + 0.00585607 prot_G00357 [chloroplast] + 0.00411388 prot_G00602 [chloroplast] + 0.00354605 prot_G00645 [chloroplast] + 0.00334461 prot_G00899 [chloroplast] + 0.00747528 prot_G01087 [chloroplast] + 0.0106338 prot_G01424 [chloroplast] + 0.0033811 prot_G01591 [chloroplast] + 0.0170967 prot_G01606 [chloroplast] + 0.0118793 prot_G01693 [chloroplast] + 0.0266649 prot_G01737 [chloroplast] + 0.0144323 prot_P56761 [chloroplast] + 0.00342562 prot_P56779 [chloroplast] + 0.00150243 prot_P56781 [chloroplast] + 0.0025454 prot_P56782 [chloroplast] + 0.00239724 prot_P56790 [chloroplast] + 0.00163125 prot_P60129 [chloroplast] + 0.00139477 prot_P61839 [chloroplast] + 0.00161446 prot_P62095 [chloroplast] + 0.00152104 prot_P62100 [chloroplast] + 0.00138054 prot_P62109 [chloroplast] + 0.00172321 prot_P62113 [chloroplast] -> O2, oxygen [chloroplast] + 4 H+, proton [thylakoidLumen] + 2 Plastoquinol-9 [chloroplast]. photosystem II (EC 1.10.3.9), encoded by ATSah_0_CG10660 and ATSah_0_CG10990 and ATSah_0_CG11090 and ATSah_0_CG11420 and ATSah_0_1G15510 and ATSah_0_1G42560 and ATSah_0_1G60130 and ATSah_0_1G70900 and ATSah_0_2G15380 and ATSah_0_2G30860 and ATSah_0_3G30240 and ATSah_0_4G14820 and ATSah_0_5G64760 and AtCg00070 and AtCg00080 and AtCg00220 and AtCg00270 and AtCg00300 and AtCg00550 and AtCg00560 and AtCg00570 and AtCg00580 and AtCg00690 and AtCg00700.
- 2 H2O, water [chloroplast] + 4 H+, proton [chloroplast] + 4 Photon [chloroplast] + 2 Plastoquinone-9 [chloroplast] + 0.0101535 prot_G00236 [chloroplast] + 0.00851752 prot_G00247 [chloroplast] + 0.0043989 prot_G00294 [chloroplast] + 0.00585607 prot_G00357 [chloroplast] + 0.00411388 prot_G00602 [chloroplast] + 0.00354605 prot_G00645 [chloroplast] + 0.00334461 prot_G00899 [chloroplast] + 0.00747528 prot_G01087 [chloroplast] + 0.0106338 prot_G01424 [chloroplast] + 0.0170967 prot_G01637 [chloroplast] + 0.0033811 prot_G01673 [chloroplast] + 0.0118793 prot_G01693 [chloroplast] + 0.0266649 prot_G01737 [chloroplast] + 0.0144323 prot_P56761 [chloroplast] + 0.00342562 prot_P56779 [chloroplast] + 0.00150243 prot_P56781 [chloroplast] + 0.0025454 prot_P56782 [chloroplast] + 0.00239724 prot_P56790 [chloroplast] + 0.00163125 prot_P60129 [chloroplast] + 0.00139477 prot_P61839 [chloroplast] + 0.00161446 prot_P62095 [chloroplast] + 0.00152104 prot_P62100 [chloroplast] + 0.00138054 prot_P62109 [chloroplast] + 0.00172321 prot_P62113 [chloroplast] -> O2, oxygen [chloroplast] + 4 H+, proton [thylakoidLumen] + 2 Plastoquinol-9 [chloroplast]. photosystem II (EC 1.10.3.9), encoded by ATSah_0_CG10660 and ATSah_0_CG10980 and ATSah_0_CG11100 and ATSah_0_CG11420 and ATSah_0_1G15510 and ATSah_0_1G42560 and ATSah_0_1G60130 and ATSah_0_1G70900 and ATSah_0_2G15380 and ATSah_0_2G30860 and ATSah_0_3G30240 and ATSah_0_4G14820 and ATSah_0_5G64760 and AtCg00070 and AtCg00080 and AtCg00220 and AtCg00270 and AtCg00300 and AtCg00550 and AtCg00560 and AtCg00570 and AtCg00580 and AtCg00690 and AtCg00700.

Subsystem: Water-water cycle